One subsystem of NT5004 (franciscozorrilla/melanie_screen_GEMs), a genome-scale metabolic model of an organism or community that the file does not name: 99 reactions and 90 genes.
The model file names no subsystems; reactions are grouped by the subsystem or pathway that their identifiers have in BiGG, VMH, KEGG or MetaCyc, so a group may be only a fragment of its pathway.

- H+ [extracellular space] + 2-Phosphoglycolate [extracellular space] <=> 2-Phosphoglycolate [cytosol] + H+ [cytosol]. 2 Phosphoglycolate transport inout via proton symport, no gene assigned.
- 5-Methylthio-D-ribose [extracellular space] + H+ [extracellular space] <=> 5-Methylthio-D-ribose [cytosol] + H+ [cytosol]. 5 Methylthio D ribose transport inout via proton symport, no gene assigned.
- Adenosine [extracellular space] + H+ [extracellular space] => Adenosine [cytosol] + H+ [cytosol]. Adenosine transport in via proton symport, encoded by NZ_CP040530_1_2237.
- ATP [cytosol] + H2O [cytosol] + L-Alanine [extracellular space] => ADP [cytosol] + L-Alanine [cytosol] + H+ [cytosol] + Phosphate [cytosol]. L-alanine transport via ABC system, encoded by NZ_CP040530_1_4779.
- L-Arabinose [extracellular space] + H+ [extracellular space] <=> L-Arabinose [cytosol] + H+ [cytosol]. L-arabinose transport via proton symport, encoded by NZ_CP040530_1_3144.
- L-Asparagine [extracellular space] + H+ [extracellular space] <=> L-Asparagine [cytosol] + H+ [cytosol]. L asparagine reversible transport via proton symport, encoded by NZ_CP040530_1_616.
- L-Aspartate [extracellular space] + H+ [extracellular space] <=> L-Aspartate [cytosol] + H+ [cytosol]. L aspartate reversible transport via proton symport, encoded by NZ_CP040530_1_616.
- ATP [cytosol] + Calcium [cytosol] + H2O [cytosol] => ADP [cytosol] + H+ [cytosol] + Phosphate [cytosol] + Calcium [extracellular space]. Calcium efflux  via ABC system (EC 3.6.3, 3.6.3.8), encoded by NZ_CP040530_1_397.
- ATP [cytosol] + Cadmium [cytosol] + H2O [cytosol] => ADP [cytosol] + H+ [cytosol] + Phosphate [cytosol] + Cadmium [extracellular space]. Cadmium transport out via ABC system (EC 3.6.3.46), encoded by NZ_CP040530_1_370.
- Cadmium [cytosol] + H+ [extracellular space] + Potassium [extracellular space] => H+ [cytosol] + Potassium [cytosol] + Cadmium [extracellular space]. Cadminum transport out via antiport, encoded by NZ_CP040530_1_3207.
- ATP [cytosol] + H2O [cytosol] + Choline [extracellular space] => ADP [cytosol] + Choline [cytosol] + H+ [cytosol] + Phosphate [cytosol]. Choline transport via ABC system, encoded by NZ_CP040530_1_2225.
- ATP [cytosol] + H2O [cytosol] + Choline sulfate [extracellular space] => ADP [cytosol] + H+ [cytosol] + Phosphate [cytosol] + Choline sulfate [cytosol]. Choline sulfate transport in via ABC system, no gene assigned.
- ATP [cytosol] + H2O [cytosol] + L-Carnitine [extracellular space] => ADP [cytosol] + L-Carnitine [cytosol] + H+ [cytosol] + Phosphate [cytosol]. L-carnitine transport via ABC system, encoded by NZ_CP040530_1_2225.
- H+ [extracellular space] + Chromate [cytosol] => H+ [cytosol] + Chromate [extracellular space]. Chromate transport out via proton antiport, encoded by NZ_CP040530_1_4476.
- ATP [cytosol] + Cu2+ [cytosol] + H2O [cytosol] => ADP [cytosol] + H+ [cytosol] + Phosphate [cytosol] + Cu2+ [extracellular space]. Copper export via ATPase (EC 3.6.3.4), encoded by NZ_CP040530_1_3821.
- Cys-Gly [extracellular space] + H+ [extracellular space] => Cys-Gly [cytosol] + H+ [cytosol]. Cys Gly transport in via symport, no gene assigned.
- Cytidine [extracellular space] + H+ [extracellular space] => Cytidine [cytosol] + H+ [cytosol]. Cytidine transport in via proton symport, encoded by NZ_CP040530_1_2237.
- D-Alanine [extracellular space] + H+ [extracellular space] <=> D-Alanine [cytosol] + H+ [cytosol]. D-alanine transport via proton symport, encoded by NZ_CP040530_1_2386.
- ATP [cytosol] + H2O [cytosol] + Fe2+ [extracellular space] => ADP [cytosol] + Fe2+ [cytosol] + H+ [cytosol] + Phosphate [cytosol]. Iron (II) transport via ABC system, encoded by NZ_CP040530_1_1515 or NZ_CP040530_1_1731 or NZ_CP040530_1_4330.
- ATP [cytosol] + H2O [cytosol] + Fe3+ [extracellular space] => ADP [cytosol] + Fe3+ [cytosol] + H+ [cytosol] + Phosphate [cytosol]. Iron (III) transport via ABC system (EC 3.6.3.30), encoded by NZ_CP040530_1_3595 or NZ_CP040530_1_4400 or NZ_CP040530_1_4843 or NZ_CP040530_1_4845 or (NZ_CP040530_1_3595 and NZ_CP040530_1_4843) or (NZ_CP040530_1_4400 and NZ_CP040530_1_4843) or (NZ_CP040530_1_4843 and NZ_CP040530_1_4845).
- ATP [cytosol] + H2O [cytosol] + 2 Citrate [extracellular space] + Fe3+ [extracellular space] => ADP [cytosol] + 2 Citrate [cytosol] + Fe3+ [cytosol] + H+ [cytosol] + Phosphate [cytosol]. Iron  III  dicitrate transport via ABC system, encoded by NZ_CP040530_1_4154 or NZ_CP040530_1_4690 or NZ_CP040530_1_4845 or (NZ_CP040530_1_4690 and NZ_CP040530_1_4845).
- ATP [cytosol] + H2O [cytosol] + Galactomannan(n=6 repeat units mannose, alpha-1,4 man) [extracellular space] => ADP [cytosol] + H+ [cytosol] + Phosphate [cytosol] + Galactomannan(n=6 repeat units mannose, alpha-1,4 man) [cytosol]. Galactomannan transport via ABC system, no gene assigned.
- D-Galactose [extracellular space] + H+ [extracellular space] => D-Galactose [cytosol] + H+ [cytosol]. D galactose transport in via proton symport, encoded by NZ_CP040530_1_1477 or NZ_CP040530_1_3144.
- Phosphoenolpyruvate [cytosol] + Galactitol [extracellular space] => Galactitol 1-phosphate [cytosol] + Pyruvate [cytosol]. Galactitol transport via PEP:Pyr PTS, encoded by NZ_CP040530_1_2007.
- D-Galacturonate [extracellular space] + H+ [extracellular space] <=> D-Galacturonate [cytosol] + H+ [cytosol]. D-galacturonate transport via proton symport, reversible, encoded by NZ_CP040530_1_2004.
- ATP [cytosol] + H2O [cytosol] + Glucomannan (n=6 repeat units, glc beta-1,4 man) [extracellular space] => ADP [cytosol] + H+ [cytosol] + Phosphate [cytosol] + Glucomannan (n=6 repeat units, glc beta-1,4 man) [cytosol]. Glucomannan transport via ABC system, no gene assigned.
- D-Glucuronate [extracellular space] + H+ [extracellular space] <=> D-Glucuronate [cytosol] + H+ [cytosol]. D-glucuronate transport via proton symport, reversible, encoded by NZ_CP040530_1_2004.
- ATP [cytosol] + H2O [cytosol] + L-Glutamine [extracellular space] => ADP [cytosol] + L-Glutamine [cytosol] + H+ [cytosol] + Phosphate [cytosol]. L-glutamine transport via ABC system (EC 3.6.3.21), encoded by NZ_CP040530_1_1528 or NZ_CP040530_1_2233 or NZ_CP040530_1_351.
- ATP [cytosol] + H2O [cytosol] + L-Glutamate [extracellular space] => ADP [cytosol] + L-Glutamate [cytosol] + H+ [cytosol] + Phosphate [cytosol]. L-glutamate transport via ABC system (EC 3.6.3.21), encoded by NZ_CP040530_1_351.
- ATP [cytosol] + H2O [cytosol] + Beta-1,3/1,4-glucan (Barley, n=6, Glc beta1->3,4 Glc) [extracellular space] => ADP [cytosol] + H+ [cytosol] + Phosphate [cytosol] + Beta-1,3/1,4-glucan (Barley, n=6, Glc beta1->3,4 Glc) [cytosol]. Glucan transport via ATP transporter, no gene assigned.
- ATP [cytosol] + H2O [cytosol] + Beta-1,3/1,4-glucan (Barley, n=4, Glc beta1->3,4 Glc) [extracellular space] => ADP [cytosol] + H+ [cytosol] + Phosphate [cytosol] + Beta-1,3/1,4-glucan (Barley, n=4, Glc beta1->3,4 Glc) [cytosol]. Glucan transport via ATP transporter, no gene assigned.
- Glycerol 3-phosphate [extracellular space] + H+ [extracellular space] => Glycerol 3-phosphate [cytosol] + H+ [cytosol]. Glycerol 3 phosphate transport in via proton symport, encoded by NZ_CP040530_1_2637.
- ATP [cytosol] + H2O [cytosol] + Glycine [periplasm] => ADP [cytosol] + Glycine [cytosol] + H+ [cytosol] + Phosphate [cytosol]. Glycine transport via ABC system, encoded by NZ_CP040530_1_4479.
- ATP [cytosol] + H2O [cytosol] + Glycine betaine [extracellular space] => ADP [cytosol] + Glycine betaine [cytosol] + H+ [cytosol] + Phosphate [cytosol]. Glycine betaine transport via ABC system, encoded by NZ_CP040530_1_2225 or (NZ_CP040530_1_4490 and NZ_CP040530_1_4491) or (NZ_CP040530_1_4489 and NZ_CP040530_1_4490 and NZ_CP040530_1_4491).
- Glycine betaine [extracellular space] + H+ [extracellular space] <=> Glycine betaine [cytosol] + H+ [cytosol]. Glycine betaine transport via proton symport, reversible, no gene assigned.
- Phosphate [cytosol] + Glycerol 3-phosphate [extracellular space] => Glycerol 3-phosphate [cytosol] + Phosphate [extracellular space]. Glycerol-3-phosphate : phosphate antiporter, encoded by NZ_CP040530_1_2907.
- H+ [periplasm] + Hexadecanoate (n-C16:0) [periplasm] => H+ [cytosol] + Hexadecanoate (n-C16:0) [cytosol]. Hexadecanoate transport via proton symport, encoded by NZ_CP040530_1_610.
- ATP [cytosol] + H2O [cytosol] + Protoheme [extracellular space] => ADP [cytosol] + H+ [cytosol] + Protoheme [cytosol] + Phosphate [cytosol]. Heme transport via ABC system (EC 3.6.3.41), no gene assigned.
- ATP [cytosol] + H2O [cytosol] + L-Histidine [extracellular space] => ADP [cytosol] + H+ [cytosol] + L-Histidine [cytosol] + Phosphate [cytosol]. L-histidine transport via ABC system (EC 3.6.3.21), encoded by NZ_CP040530_1_3973.
- ATP [cytosol] + H2O [cytosol] + L-Isoleucine [extracellular space] => ADP [cytosol] + H+ [cytosol] + L-Isoleucine [cytosol] + Phosphate [cytosol]. L-isoleucine transport via ABC system, encoded by NZ_CP040530_1_4779.
- H+ [extracellular space] + Inosine [extracellular space] => H+ [cytosol] + Inosine [cytosol]. Inosine transport in via proton symport, encoded by NZ_CP040530_1_2237.
- ATP [cytosol] + H2O [cytosol] + Potassium [extracellular space] => ADP [cytosol] + H+ [cytosol] + Potassium [cytosol] + Phosphate [cytosol]. Potassium ABC transporter (EC 3.6.3.12), encoded by NZ_CP040530_1_284 or (NZ_CP040530_1_283 and NZ_CP040530_1_284) or (NZ_CP040530_1_284 and NZ_CP040530_1_285).
- Potassium [extracellular space] => Potassium [cytosol]. Potassium transport via uniport (facilitated diffusion), encoded by NZ_CP040530_1_2396.
- ATP [cytosol] + H2O [cytosol] + Lactose [extracellular space] => ADP [cytosol] + H+ [cytosol] + Lactose [cytosol] + Phosphate [cytosol]. Lactose transport via ABC system (import), no gene assigned.
- ATP [cytosol] + H2O [cytosol] + L-Leucine [extracellular space] => ADP [cytosol] + H+ [cytosol] + L-Leucine [cytosol] + Phosphate [cytosol]. L-leucine transport via ABC system, encoded by NZ_CP040530_1_4779.
- ATP [cytosol] + H2O [cytosol] + Laminaribiose [extracellular space] => ADP [cytosol] + H+ [cytosol] + Phosphate [cytosol] + Laminaribiose [cytosol]. Laminoribiose transport via ABC-transporter, no gene assigned.
- H+ [extracellular space] + L-Malate [extracellular space] <=> H+ [cytosol] + L-Malate [cytosol]. L malate reversible transport via proton symport, encoded by NZ_CP040530_1_616.
- L-Malate [extracellular space] + Sodium [extracellular space] => L-Malate [periplasm] + Sodium [periplasm]. Na+/malate symporter, no gene assigned.
- ATP [cytosol] + H2O [cytosol] + Mannotetraose [extracellular space] => ADP [cytosol] + H+ [cytosol] + Phosphate [cytosol] + Mannotetraose [cytosol]. Mannotetraose transport via ABC transporter, no gene assigned.
- ATP [cytosol] + H2O [cytosol] + L-Methionine [extracellular space] => ADP [cytosol] + H+ [cytosol] + L-Methionine [cytosol] + Phosphate [cytosol]. L-methionine transport via ABC system, encoded by NZ_CP040530_1_3006 or NZ_CP040530_1_3285 or NZ_CP040530_1_351.
- ATP [cytosol] + H2O [cytosol] + L Methionine S oxide [extracellular space] => ADP [cytosol] + H+ [cytosol] + Phosphate [cytosol] + L Methionine S oxide [cytosol]. L methionine S oxide transport via ABC system, encoded by NZ_CP040530_1_3006 or NZ_CP040530_1_3285.
- ATP [cytosol] + H2O [cytosol] + L methionine R oxide [extracellular space] => ADP [cytosol] + H+ [cytosol] + Phosphate [cytosol] + L methionine R oxide [cytosol]. L methionine R oxide transport via ABC system, encoded by NZ_CP040530_1_3006 or NZ_CP040530_1_3285.
- ATP [cytosol] + H2O [cytosol] + Magnesium [extracellular space] => ADP [cytosol] + H+ [cytosol] + Magnesium [cytosol] + Phosphate [cytosol]. Magnesium transport via ABC system (EC 3.6.3.2), encoded by NZ_CP040530_1_1300.
- Magnesium [extracellular space] => Magnesium [cytosol]. Magnesium transport in/out via permease (no H+), encoded by NZ_CP040530_1_1939 or NZ_CP040530_1_2587.
- ATP [cytosol] + H2O [cytosol] + Mn2+ [extracellular space] => ADP [cytosol] + H+ [cytosol] + Mn2+ [cytosol] + Phosphate [cytosol]. Manganese transport via ABC system (EC 3.6.3.35), encoded by NZ_CP040530_1_4400 or (NZ_CP040530_1_1129 and NZ_CP040530_1_1130 and NZ_CP040530_1_66).
- H+ [extracellular space] + Mn2+ [extracellular space] => H+ [cytosol] + Mn2+ [cytosol]. Manganese transport in via proton symport, encoded by NZ_CP040530_1_3342.
- ATP [cytosol] + H2O [cytosol] + Molybdate [extracellular space] => ADP [cytosol] + H+ [cytosol] + Molybdate [cytosol] + Phosphate [cytosol]. Molybdate transport via ABC system (EC 3.6.3.29), encoded by NZ_CP040530_1_2225.
- 4 H+ [cytosol] + Sodium [cytosol] + NADH [cytosol] + Ubiquinone-8 [cytosol] => NAD+ [cytosol] + Ubiquinol-8 [cytosol] + 3 H+ [periplasm] + Sodium [periplasm]. NADH: quinone oxidoreductas, NQR-type, encoded by NZ_CP040530_1_3881 and NZ_CP040530_1_3882 and NZ_CP040530_1_3884 and NZ_CP040530_1_3886 and NZ_CP040530_1_3887.
- Sodium [cytosol] + 2 H+ [extracellular space] => 2 H+ [cytosol] + Sodium [extracellular space]. Sodium proton antiporter (H:NA is 2), encoded by NZ_CP040530_1_3349.
- 3 H+ [cytosol] + H2O [cytosol] + NADPH [cytosol] + CO2 [periplasm] + Plastoquinone [periplasm] => Bicarbonate [cytosol] + NADP+ [cytosol] + 3 H+ [periplasm] + Plastoquinol [periplasm]. Active co2 transporter facilitator (periplasm), encoded by NZ_CP040530_1_1957 and NZ_CP040530_1_1960 and NZ_CP040530_1_1965 and NZ_CP040530_1_1966.
- H+ [periplasm] + Ammonium [periplasm] => H+ [cytosol] + Ammonium [cytosol]. Ammonia ireversible transport (periplasm), encoded by NZ_CP040530_1_3250.
- ATP [cytosol] + H2O [cytosol] + Nickel [extracellular space] => ADP [cytosol] + H+ [cytosol] + Nickel [cytosol] + Phosphate [cytosol]. Nickel transport via ABC system (EC 3.6.3.24), encoded by NZ_CP040530_1_2607 or NZ_CP040530_1_4109.
- H+ [periplasm] + Undecaprenyl diphosphate galactose-rhamnose-mannose-abequose-acetyl [cytosol] => H+ [cytosol] + Undecaprenyl diphosphate galactose-rhamnose-mannose-abequose-acetyl [periplasm]. O-antigen unit (O5) translocase, no gene assigned.
- Undecaprenyl diphosphate galactose-rhamnose-mannose-abequose-acetyl [periplasm] => Undecaprenyl diphosphate galactose-rhamnose-mannose-abequose-acetyl [extracellular space]. O-antigen unit (O5) translocase, no gene assigned.
- H+ [periplasm] + Octadecanoate (n-C18:0) [periplasm] => H+ [cytosol] + Octadecanoate (n-C18:0) [cytosol]. Octadecanoate transport via proton symport, no gene assigned.
- Phthiocerol dimycocerosate A (Mtb) [cytosol] => Phthiocerol dimycocerosate A (Mtb) [extracellular space]. Pdima translocase, no gene assigned.
- ATP [cytosol] + H2O [cytosol] + Phosphate [extracellular space] => ADP [cytosol] + H+ [cytosol] + 2 Phosphate [cytosol]. Phosphate transport via ABC system (EC 3.6.3.27), encoded by NZ_CP040530_1_4053 or (NZ_CP040530_1_4479 and NZ_CP040530_1_522) or (NZ_CP040530_1_4053 and NZ_CP040530_1_4054 and NZ_CP040530_1_4055 and NZ_CP040530_1_4056).
- 3 Sodium [extracellular space] + Phosphate [extracellular space] => 3 Sodium [cytosol] + Phosphate [cytosol]. Phosphate transport in/out via three Na+ symporter, encoded by NZ_CP040530_1_384.
- ATP [cytosol] + H2O [cytosol] + L-Proline [extracellular space] => ADP [cytosol] + H+ [cytosol] + Phosphate [cytosol] + L-Proline [cytosol]. L-proline transport via ABC system, encoded by NZ_CP040530_1_2225 or NZ_CP040530_1_4400 or (NZ_CP040530_1_4490 and NZ_CP040530_1_4491) or (NZ_CP040530_1_4489 and NZ_CP040530_1_4490 and NZ_CP040530_1_4491).
- ATP [cytosol] + H2O [cytosol] + Putrescine [extracellular space] => ADP [cytosol] + H+ [cytosol] + Phosphate [cytosol] + Putrescine [cytosol]. Putrescine transport via ABC system (EC 3.6.3.31), encoded by NZ_CP040530_1_1528 or NZ_CP040530_1_4021 or (NZ_CP040530_1_4021 and NZ_CP040530_1_4022).
- Putrescine [cytosol] + Agmatine [periplasm] <=> Agmatine [cytosol] + Putrescine [periplasm]. Agmatine/putrescine antiporter (periplasm), no gene assigned.
- H+ [extracellular space] + Raffinose [extracellular space] => H+ [cytosol] + Raffinose [cytosol]. Raffinose transport in via proton symport, no gene assigned.
- ATP [cytosol] + H2O [cytosol] + L-Rhamnose [extracellular space] => ADP [cytosol] + H+ [cytosol] + Phosphate [cytosol] + L-Rhamnose [cytosol]. L-rhamnose transport (ATP-dependent), encoded by NZ_CP040530_1_4779.
- 3 H+ [cytosol] + NAD+ [cytosol] + Ferredoxin (reduced form 4:2) [cytosol] => NADH [cytosol] + 2 H+ [extracellular space] + Ferredoxin (oxidized form 4:2) [cytosol]. Ferredoxin:NAD oxidoreductase ( 2 protons traslocation), encoded by NZ_CP040530_1_3329 and NZ_CP040530_1_3330 and NZ_CP040530_1_3331 and NZ_CP040530_1_3332 and NZ_CP040530_1_3333 and NZ_CP040530_1_3334.
- ATP [cytosol] + H2O [cytosol] + L-Serine [periplasm] => ADP [cytosol] + H+ [cytosol] + Phosphate [cytosol] + L-Serine [cytosol]. L-serine transport via ABC system (periplasm), encoded by NZ_CP040530_1_4479.
- H+ [extracellular space] + Sulfate [extracellular space] => H+ [cytosol] + Sulfate [cytosol]. Sulfate transport in via proton symport, encoded by NZ_CP040530_1_1060.
- ATP [cytosol] + H2O [cytosol] + Spermidine [extracellular space] => ADP [cytosol] + H+ [cytosol] + Phosphate [cytosol] + Spermidine [cytosol]. Spermidine transport via ABC system (EC 3.6.3.31), encoded by NZ_CP040530_1_1528 or NZ_CP040530_1_4021 or (NZ_CP040530_1_4020 and NZ_CP040530_1_4021 and NZ_CP040530_1_4022 and NZ_CP040530_1_4023).
- Sulfur [extracellular space] <=> Sulfur [cytosol]. Sulfur diffusion, spontaneous (no gene).
- Phosphoenolpyruvate [cytosol] + Sucrose [extracellular space] => Pyruvate [cytosol] + Sucrose 6-phosphate [cytosol]. Sucrose transport via PEP:Pyr PTS, no gene assigned.
- ATP [cytosol] + H2O [cytosol] + Sulfate [extracellular space] => ADP [cytosol] + H+ [cytosol] + Phosphate [cytosol] + Sulfate [cytosol]. Sulfate transport via ABC system (EC 3.6.3.25), encoded by NZ_CP040530_1_4214 or NZ_CP040530_1_4400.
- H+ [extracellular space] + Thymidine [extracellular space] => H+ [cytosol] + Thymidine [cytosol]. Thymidine transport in via proton symport, encoded by NZ_CP040530_1_2237.
- H+ [extracellular space] + L-Threonine [extracellular space] <=> H+ [cytosol] + L-Threonine [cytosol]. L threonine reversible transport via proton symport, encoded by NZ_CP040530_1_3704.
- ATP [cytosol] + H2O [cytosol] + Thiosulfate [extracellular space] => ADP [cytosol] + H+ [cytosol] + Phosphate [cytosol] + Thiosulfate [cytosol]. Thiosulfate transport via ABC system (EC 3.6.3.25), encoded by NZ_CP040530_1_4214 or NZ_CP040530_1_4400.
- H+ [periplasm] + Tetradecanoate (n-C14:0) [periplasm] => H+ [cytosol] + Tetradecanoate (n-C14:0) [cytosol]. Tetradecanoate transport via proton symport, no gene assigned.
- H+ [extracellular space] + Uracil [extracellular space] => H+ [cytosol] + Uracil [cytosol]. Uracil transport in via proton symport, encoded by NZ_CP040530_1_3403.
- ATP [cytosol] + H2O [cytosol] + L-Valine [extracellular space] => ADP [cytosol] + H+ [cytosol] + Phosphate [cytosol] + L-Valine [cytosol]. L-valine transport via ABC system, encoded by NZ_CP040530_1_4779.
- H+ [extracellular space] + Xanthine [extracellular space] => H+ [cytosol] + Xanthine [cytosol]. Xanthine transport in via proton symport, encoded by NZ_CP040530_1_2383.
- ATP [cytosol] + H2O [cytosol] + D-Xylose [extracellular space] => ADP [cytosol] + H+ [cytosol] + Phosphate [cytosol] + D-Xylose [cytosol]. D-xylose transport via ABC system, encoded by NZ_CP040530_1_4168 and NZ_CP040530_1_4779.
- ATP [cytosol] + H2O [cytosol] + Xylan (4 backbone units, 1 glcur side chain) [extracellular space] => ADP [cytosol] + H+ [cytosol] + Phosphate [cytosol] + Xylan (4 backbone units, 1 glcur side chain) [cytosol]. Oligo-xylan ABC transport, no gene assigned.
- ATP [cytosol] + H2O [cytosol] + Xylobiose [extracellular space] => ADP [cytosol] + H+ [cytosol] + Phosphate [cytosol] + Xylobiose [cytosol]. Xylobiose ABC transport, no gene assigned.
- H+ [extracellular space] + D-Xylose [extracellular space] => H+ [cytosol] + D-Xylose [cytosol]. D-xylose transport in via proton symport, encoded by NZ_CP040530_1_3144 or NZ_CP040530_1_3513.
- ATP [cytosol] + H2O [cytosol] + R Acetoin [extracellular space] => ADP [cytosol] + H+ [cytosol] + Phosphate [cytosol] + R Acetoin [cytosol]. Acetoin transport via ABC system, encoded by NZ_CP040530_1_3411 and NZ_CP040530_1_3946 and NZ_CP040530_1_4038.
- ATP [cytosol] + H2O [cytosol] + R Acetoin [cytosol] => ADP [cytosol] + H+ [cytosol] + Phosphate [cytosol] + R Acetoin [extracellular space]. Acetoin efflux  via ABC system, encoded by NZ_CP040530_1_3411 and NZ_CP040530_1_3946 and NZ_CP040530_1_4038.
- ATP [cytosol] + H2O [cytosol] + Co2+ [extracellular space] => ADP [cytosol] + Co2+ [cytosol] + H+ [cytosol] + Phosphate [cytosol]. Cobalt transport via ABC system, encoded by NZ_CP040530_1_4038 or NZ_CP040530_1_4278 or NZ_CP040530_1_4400 or NZ_CP040530_1_4479.
- Co2+ [cytosol] <=> Co2+ [extracellular space]. Cobalt (Co+2) transport via diffusion (extracellular to cytoplasm), encoded by NZ_CP040530_1_2587.
- ATP [cytosol] + H2O [cytosol] + D-Ribose [extracellular space] => ADP [cytosol] + H+ [cytosol] + Phosphate [cytosol] + D-Ribose [cytosol]. D-ribose transport via ABC system (EC 3.6.3.17), encoded by NZ_CP040530_1_3916 or NZ_CP040530_1_4479 or (NZ_CP040530_1_3269 and NZ_CP040530_1_4494).
- ATP [cytosol] + H2O [cytosol] + D-Ribose [cytosol] => ADP [cytosol] + H+ [cytosol] + Phosphate [cytosol] + D-Ribose [extracellular space]. D ribose transport out via ABC system, encoded by NZ_CP040530_1_3269 and NZ_CP040530_1_4494.
- Zinc [cytosol] + H+ [extracellular space] + Potassium [extracellular space] => H+ [cytosol] + Potassium [cytosol] + Zinc [extracellular space]. Zinc transport out via antiport, encoded by NZ_CP040530_1_3207.
- ATP [cytosol] + H2O [cytosol] + Zinc [extracellular space] => ADP [cytosol] + H+ [cytosol] + Phosphate [cytosol] + Zinc [cytosol]. Zinc transport via ABC system (EC 3.6.3.5), encoded by NZ_CP040530_1_4214 or NZ_CP040530_1_4400 or NZ_CP040530_1_4779 or (NZ_CP040530_1_1129 and NZ_CP040530_1_1130 and NZ_CP040530_1_66).

Subsystem: Transport